Pathway: Phosphonate and phosphinate metabolism - Pseudomonas protegens Cab57
KEGG pathway ppro00440
Organism: Pseudomonas protegens Cab57 (Prokaryotes > Bacteria > other Gammaproteobacteria > Pseudomonas)
Derived from the reference map by orthology, which does not show that the pathway is active here.
Class: Metabolism > Metabolism of other amino acids

## Reactions
Phosphoenolpyruvate <=> 3-Phosphonopyruvate (R00661, EC 5.4.2.9). Catalysed by phosphoenolpyruvate phosphomutase: aepX (PPC_2159).
Phosphonoacetaldehyde => Acetaldehyde. Phosphonoacetaldehyde + H2O <=> Acetaldehyde + Orthophosphate (R00747, EC 3.11.1.1). Catalysed by phosphonoacetaldehyde hydrolase: PPC_4065.
2-Aminoethylphosphonate => Phosphonoacetaldehyde. 2-Aminoethylphosphonate + Pyruvate <=> Phosphonoacetaldehyde + L-Alanine (R04152, EC 2.6.1.37). Catalysed by 2-aminoethylphosphonate-pyruvate transaminase: phnW (PPC_4064).
N-Monomethyl-2-aminoethylphosphonate => Phosphonoacetaldehyde. N-Monomethyl-2-aminoethylphosphonate + Oxygen + H2O <=> Phosphonoacetaldehyde + Methylamine + Hydrogen peroxide (R13384, EC 1.5.3.27). Catalysed by 2-(methylaminoethyl)phosphonate oxidase: PPC_5835.
(2-Amino-1-hydroxyethyl)phosphonate => Glycine. (2-Amino-1-hydroxyethyl)phosphonate + Oxygen <=> Glycine + Orthophosphate (R10722, EC 1.13.11.78). Catalysed by 2-amino-1-hydroxyethylphosphonate dioxygenase (glycine-forming): PPC_5834.
2-Aminoethylphosphonate => Phosphonoacetaldehyde. 2-Aminoethylphosphonate + Oxygen + H2O <=> Phosphonoacetaldehyde + Ammonia + Hydrogen peroxide (R13389, EC 1.5.3.27). Catalysed by 2-(methylaminoethyl)phosphonate oxidase: PPC_5835.
